blankName (saracardoso/Metabolic_Models): Miscellaneous
Organism: Homo sapiens
53 reactions and 68 genes.

- CO2 + H2O → carbonate in the extracellular. MAR05407 (EC 4.2.1.1), encoded by CA12 or CA2 or CA9 or CA14 or CA6 or CA1 or NAE1 or CA3 or CA4 or CA7 or CA5B or CA5A or CA8 or CA13. PMID 10938543, 11493685, 12713833, 12747791, 14640555, 17259996, 17504134, 17826101, 7011879, 7672338. Closed in the default model.
- carbonate → H+ + HCO3- in the extracellular. MAR05409, no gene assigned. Closed in the default model.
- CO2 + H2O → H+ + HCO3- in the cytosol. MAR03955 (EC 4.2.1.1), encoded by CA12 or CA2 or CA9 or CA14 or CA6 or CA1 or NAE1 or CA3 or CA4 or CA7 or CA5B or CA5A or CA8 or CA13.
- H+ + HCO3- → carbonate in the cytosol. MAR08749, no gene assigned. Closed in the default model.
- 2 H2O2 → 2 H2O + O2 in the peroxisome. MAR03984 (EC 1.11.1.6), encoded by CAT or ABTB2. PMID 12054464, 1657986.
- H2O2 + methanol → formaldehyde + 2 H2O in the cytosol. MAR04201 (EC 1.11.1.6, 1.11.1.7), encoded by PRDX6 or EPX or CAT or PXDN or PXDNL or LPO. PMID 12054464. Closed in the default model.
- methanol + NAD+ → formaldehyde + H+ + NADH in the cytosol. MAR04202 (EC 1.1.1.244), encoded by ADHFE1 or ADH6 or PTGR3 or ADH1A or ADH7 or ADH1B or ADH5 or ADH4 or ADH1C. Closed in the default model.
- NH4+ → H+ + NH3 in the cytosol. MAR05127, no gene assigned. Closed in the default model.
- NH4+ → H+ + NH3 in the extracellular. MAR05128, no gene assigned. Closed in the default model.
- H2O + triphosphate → H+ + Pi + PPi in the cytosol. MAR05363 (EC 3.6.1.25), no gene assigned. PMID 11278456.
- CO2 + H2O → carbonate in the cytosol. MAR05406 (EC 4.2.1.1), encoded by CA12 or CA2 or CA9 or CA14 or CA6 or CA1 or NAE1 or CA3 or CA4 or CA7 or CA5B or CA5A or CA8 or CA13. PMID 10938543, 11493685, 12713833, 12747791, 14640555, 17259996, 17504134, 17826101, 7011879, 7672338. Closed in the default model.
- H2O + PPi → H+ + 2 Pi in the nucleus. MAR07794, encoded by LHPP or PPA2 or PRUNE1 or PPA1.
- H2O + triphosphate → H+ + Pi + PPi in the mitochondria. MAR08617, no gene assigned.
- H+ + HCO3- → carbonate in the mitochondria. MAR08750, no gene assigned. Closed in the default model.
- CO2 + H2O → carbonate in the mitochondria. MAR08751 (EC 4.2.1.1), encoded by CA5B or CA5A. Closed in the default model.
- H2O2 + methanol → formaldehyde + 2 H2O in the lysosome. MAR08752 (EC 1.11.1.7, 1.11.1.8, 1.11.2.2), encoded by MPO or TPO or PRDX6 or EPX or LPO. Closed in the default model.
- H+ + NADPH + ubiquinone → NADP+ + ubiquinol in the cytosol. Thioredoxin (Ubiquinone 10) Reductase (NADPH) (EC 1.8.1.9), encoded by TXNRD1. PMID 12435734, 8577704, 8999974.
- H+ + NADH + ubiquinone → NAD+ + ubiquinol in the cytosol. Thioredoxin (Ubiquinone 10) Reductase (NADH) (EC 1.8.1.9), encoded by TXNRD1. PMID 12435734, 8577704, 8999974.
- 2 ferrocytochrome B5 + 2 H+ + O2 + palmitoyl-CoA → 2 ferricytochrome B5 + 2 H2O + palmitoleoyl-CoA in the cytosol. Steroyl Coenzyme A, Hydrogen-Donor:Oxygen Oxidoreductase Polyunsaturated Fatty Acid Biosynthesis (EC 1.14.19.1), encoded by SCD or SCD5. PMID 15907797, 17530838, 18286258.
- 2 ferrocytochrome B5 + 2 H+ + O2 + stearoyl-CoA → 2 ferricytochrome B5 + 2 H2O + oleoyl-CoA in the cytosol. Steroyl Coenzyme A, Hydrogen-Donor:Oxygen Oxidoreductase Polyunsaturated Fatty Acid Biosynthesis (EC 1.14.19.1), encoded by SCD or SCD5. PMID 15907797, 17530838, 18286258.
- 3 H2O + 6-[(1S,2R)-1,2-dihydroxy-3-triphosphooxypropyl]-7,8-dihydropterin → dihydroneopterin + 2 H+ + 3 Pi in the extracellular. 2-Amino-4-Hydroxy-6- (Erythro-1, 2, 3-Trihydroxypropyl) Dihydropteridine Triphosphate Phosphohydrolase (Alkaline Optimum) (EC 3.1.3.1), encoded by ALPL. PMID 1730777. Closed in the default model.
- H2O + NAD+ + 3,4-dihydroxymandelaldehyde → 2 H+ + NADH + 3,4-dihydroxymandelate in the mitochondria. 3, 4-Dihydroxymandelaldehyde:NAD+ Oxidoreductase Tyrosine Metabolism (EC 1.2.1.5), encoded by ALDH3B1 or ALDH3A1 or ALDH3B2 or ALDH1A3. PMID 10424772, 11958479, 3466164. Closed in the default model.
- H2O + NADP+ + 3,4-dihydroxymandelaldehyde → 2 H+ + NADPH + 3,4-dihydroxymandelate in the mitochondria. 3, 4-Dihydroxymandelaldehyde:NADP+ Oxidoreductase Tyrosine Metabolism (EC 1.2.1.5), encoded by ALDH3B1 or ALDH3A1 or ALDH3B2 or ALDH1A3. PMID 11790142, 12604221. Closed in the default model.
- H2O + NAD+ + 3-methoxy-4-hydroxyphenylacetaldehyde → 2 H+ + NADH + homovanillate in the mitochondria. 3-Methoxy-4-Hydroxyphenylacetaldehyde:NAD+ Oxidoreductase Tyrosine Metabolism (EC 1.2.1.5), encoded by ALDH3B1 or ALDH3A1 or ALDH3B2 or ALDH1A3. PMID 17379813, 18621017. Closed in the default model.
- H2O + NADP+ + 3-methoxy-4-hydroxyphenylacetaldehyde → 2 H+ + NADPH + homovanillate in the mitochondria. 3-Methoxy-4-Hydroxyphenylacetaldehyde:NADP+ Oxidoreductase Tyrosine Metabolism (EC 1.2.1.5), encoded by ALDH3B1 or ALDH3A1 or ALDH3B2 or ALDH1A3. PMID 1898068. Closed in the default model.
- H2O + NAD+ + 3-methoxy-4-hydroxyphenylglycolaldehyde → 2 H+ + NADH + vanillylmandelate in the mitochondria. 3-Methoxy-4-Hydroxyphenylglycolaldehyde:NAD+ Oxidoreductase Tyrosine Metabolism (EC 1.2.1.5), encoded by ALDH3B1 or ALDH3A1 or ALDH3B2 or ALDH1A3. PMID 17379813, 18621017. Closed in the default model.
- H2O + NADP+ + 3-methoxy-4-hydroxyphenylglycolaldehyde → 2 H+ + NADPH + vanillylmandelate in the mitochondria. 3-Methoxy-4-Hydroxyphenylglycolaldehyde:NADP+ Oxidoreductase Tyrosine Metabolism (EC 1.2.1.5), encoded by ALDH3B1 or ALDH3A1 or ALDH3B2 or ALDH1A3. PMID 17379813, 18621017. Closed in the default model.
- 4 H+ + uroporphyrinogen I ⇌ 4 CO2 + coproporphyrinogen I in the extracellular. Uroporphyrinogen I Carboxy-Lyase (EC 4.1.1.37), encoded by UROD. PMID 17360334.
- cholesterol + (2E)-hexadecenoyl-CoA → cholesterol-ester-palmn + CoA in the endoplasmic reticulum. Sterol O-Acyltransferase (EC 2.3.1.26), encoded by SOAT1 or SOAT2. PMID 2760547, 7822296, 9242919.
- sn-glycerol-3-phosphate + (2E)-hexadecenoyl-CoA → 1-acylglycerol-3P-palmn + CoA in the cytosol. Glycerol-3-Phosphate 1-O-Acyltransferase (EC 2.3.1.15), encoded by GPAT3 or GPAT4. PMID 12573444, 17170135, 17389595.
- H2O + GM1 → galactose + GM2 in the extracellular. D-Galactosyl-N-Acetyl-D-Galactosaminyl- (N-Acetylneuraminyl)-D- Galactosyl-D-Glucosylceramide Galactohydrolase (EC 3.2.1.23), encoded by GLB1. PMID 12133002, 4475632, 5810070.
- butyryl-CoA + ubiquinone → crotonyl-CoA + ubiquinol in the mitochondria. Acyl-CoA Oxidase (EC 1.3.3.6), encoded by ACOX3 or ACOX1. PMID 17603022, 1774065, 3597357, 6240978, 7876265.
- gamma-linolenoyl-CoA + 4 H+ + 2 malonyl-CoA + 2 NADPH + 2 O2 → 4 CO2 + 2 CoA + dihomo-gamma-linolenoyl-CoA + 2 H2O + 2 NADP+ in the endoplasmic reticulum. Long-Chain-Acyl Coenzyme A Dehydrogenase (EC 2.3.1.86), no gene assigned. Closed in the default model.
- H+ + H2O2 + thiocyanate → H2O + hypothiocyanite in the extracellular. Dihydrolipoyl Dehydrogenase (EC 1.8.1.4), encoded by LPO. PMID 11013238, 9665099. Closed in the default model.
- H2O + beta-casomorphin ⇌ isoleucine + beta-casomorphin (1-6) in the extracellular. RE0936E, encoded by ACE2. PMID 10969042, 11815627.
- H2O + neocasomorphin ⇌ isoleucine + neocasomorphin (1-5) in the extracellular. RE0937E (EC 3.1.6.2), encoded by ACE2. PMID 10969042, 11815627.
- H2O + apelin-13 ⇌ phenylalanine + apelin-(1-12) in the extracellular. RE0938E, encoded by ACE2. PMID 10969042, 11384769, 11815627.
- 3 H2O2 + 2 Cyanosulfurous Acid Anion → 6 H+ + 2 H2O + 2 sulfite + 2 Cyanate in the extracellular. Peroxidase (EC 1.11.1.7), encoded by LPO. PMID 11013238.
- H2O + 2,3-cyclic-UMP ⇌ H+ + 3-UMP in the extracellular. 2',3'-Cyclic-Nucleotide 3'-Phosphodiesterase (EC 3.1.4.37), encoded by CNP. PMID 12225906.
- 2 H2O + kinetensin → leucine + phenylalanine + kinetensin 1-7 in the extracellular. Chymase (EC 3.4.21.39), encoded by CMA1. PMID 1800960. Closed in the default model.
- H2O + kinetensin → leucine + kinetensin 1-8 in the extracellular. Carboxypeptidase A (EC 3.4.17.1), encoded by CPA1 or CPA2 or CPA5 or CPA6. PMID 1800960. Closed in the default model.
- H2O + neuromedin N → leucine + neuromedin N(1-4) in the extracellular. Carboxypeptidase A (EC 3.4.17.1), encoded by CPA1 or CPA2 or CPA5 or CPA6. PMID 1309362. Closed in the default model.
- H2O + N-acetyl-seryl-aspartyl-lysyl-proline ⇌ N-acetyl-seryl-aspartate + lysyl-proline in the extracellular. Peptidyl-Dipeptidase A (EC 3.4.15.1), encoded by ACE2 or ACE. PMID 11244003.
- chloride + H+ + H2O2 → H2O + hypochlorite in the extracellular. Peroxidase (EC 1.11.1.7), encoded by LPO. PMID 10753880. Closed in the default model.
- H+ + nitrite + hypochlorite ⇌ H2O + nitryl-chloride in the extracellular. Peroxidase (EC 1.11.1.7), encoded by LPO. PMID 9450756.
- H2O + gamma-CEHC-glucuronide ⇌ H+ + glucuronate + gamma-carboxyethyl-hydroxychroman in the extracellular. Beta-Glucuronidase (EC 3.2.1.31), encoded by KL. PMID 10191290.
- H2O + alpha-CEHC-glucuronide → H+ + glucuronate + 3-carboxy-alpha-chromanol in the extracellular. Beta-Glucuronidase (EC 3.2.1.31), encoded by KL. PMID 10191290, 10690708, 11087858, 11818531. Closed in the default model.
- PAPS + P-Cresol → PAP + P-Cresol Sulfate in the cytosol. P-Cresol Sulfate Formation from P-Cresol, encoded by SULT1A1. PMID 19667173, 22306194.
- H+ + OAA → CO2 + pyruvate in the cytosol. Oxaloacetate Decarboxylase, no gene assigned. Closed in the default model.
- de-Fuc form of PA6 (wo peptide linkage) [cytosol] → de-Fuc form of PA6 (wo peptide linkage) [lysosome]. Transport of De-Fuc Form of Pa6, Lysosomal, no gene assigned. Closed in the default model.
- dADP + H2O + oxidized thioredoxin → ADP + thioredoxin in the mitochondria. 2-Deoxyuridine 5-Diphosphate:Oxidized-Thioredoxin 2-Oxidoreductase (EC 1.17.4.1), encoded by (RRM2B and TXN2 and RRM1 and RRM2) or (RRM2B and TXN and RRM1 and RRM2). PMID 5553404, 5671058. Closed in the default model.
- NADP+ + thioredoxin → H+ + NADPH + oxidized thioredoxin in the mitochondria. NADPH:Oxidized-Thioredoxin Oxidoreductase (EC 1.8.1.9), encoded by TXNRD2 or TXNRD1. PMID 5553404, 5671058.
- dGDP + H2O + oxidized thioredoxin → GDP + thioredoxin in the mitochondria. 2-Deoxyuridine 5-Diphosphate:Oxidized-Thioredoxin 2-Oxidoreductase (EC 1.17.4.1), encoded by (RRM2B and TXN2 and RRM1 and RRM2) or (RRM2B and TXN and RRM1 and RRM2). PMID 5553404, 5671058.